Cysteine and methionine metabolism in Corynebacterium striatum
Subsystem of 43770.575 (emmamglass/PATHGENN), a genome-scale metabolic model of Corynebacterium striatum. It holds 25 reactions and 30 genes.
The model file names no subsystems; reactions are grouped by the subsystem or pathway that their identifiers have in BiGG, VMH, KEGG or MetaCyc, so a group may be only a fragment of its pathway.
Identifiers like cstr:CBE89_04260 are KEGG genes, often of other species, which seem to stand in for this genome's matching genes.

1. L-Cystine L-Cysteine-Lyase (Deaminating) (rxn01735_c), EC 4.4.1.1, 4.4.1.8
   L-Cystine + H2O ⇌ Thiocysteine + NH3 + Pyruvate  (cytosol)
   Genes: cstr:CBE89_04260

2. 3-Mercaptopyruvate:cyanide sulfurtransferase (rxn02229_c), EC 2.8.1.2
   Sulfite + Mercaptopyruvate ⇌ Pyruvate + H2S2O3  (cytosol)
   Genes: bri:FDF13_08965 or cstr:CBE89_10800 or cstr:CBE89_02440

3. L-Serine hydro-lyase (deaminating) (rxn00426_c), EC 4.3.1.17
   L-Serine ⇌ Dehydroalanine + H2O  (cytosol)
   Genes: cstr:CBE89_06565 or csp:WM42_2486

4. Serine Acetyltransferase (rxn27109_c), EC 2.3.1.30
   Acetyl-CoA + L-Serine ⇌ CoA + O-Acetyl-L-serine  (cytosol)
   Genes: rso:RSp1439 or cstr:CBE89_03225

5. Cysteine Synthase (rxn32343_c), EC 2.5.1.47, 2.5.1.65
   H2S + O-Acetyl-L-serine → Acetate + L-Cysteine  (cytosol)
   Genes: sesp:BN6_39490 or cstr:CBE89_03230

6. L-Cysteine Hydrogen-Sulfide-Lyase (Deaminating; Pyruvate-Forming) (rxn33352_c), EC 4.1.99.1, 4.4.1.1, 4.4.1.28
   L-Cysteine + H2O → Pyruvate + H2S + NH3 + H+  (cytosol)
   Genes: cstr:CBE89_04260

7. O-Acetyl-L-Homoserine:Hydrogen Sulfide S-(3-Amino-3-Carboxypropyl)Transferase (rxn35281_c), EC 2.5.1.49, 4.2.99.10
   H2S + O-Acetyl-L-homoserine → Acetate + Homocysteine  (cytosol)
   Genes: cstr:CBE89_11095

8. S-Adenosyl-L-methionine:L-homocysteine S-methyltransferase (rxn00452_c), EC 2.1.1.10
   S-Adenosyl-L-methionine + Homocysteine → L-Methionine + S-Adenosyl-homocysteine + H+  (cytosol)
   Genes: cstr:CBE89_10590

9. DNA (cytosine-5-)-methyltransferase (rxn35283_c), EC 2.1.1.37
   DNA cytosine + S-Adenosyl-L-methionine ⇌ DNA 5-methylcytosine + S-Adenosyl-homocysteine + H+  (cytosol)
   Genes: plh:VT85_23895 or aeq:AEQU_2084 or sgq:SGLAD_v1c04160 or csp:WM42_0352 or echg:FY206_05140

10. S-Adenosyl-L-homocysteine homocysteinylribohydrolase (rxn00143_c), EC 3.2.2.9
   H2O + S-Adenosyl-homocysteine ⇌ S-Ribosylhomocysteine + Adenine  (cytosol)
   Genes: car:cauri_2328

11. 5'-methylthioadenosine nucleosidase (rxn30734_c), EC 3.2.2.16, 3.2.2.9
   5-Methylthioadenosine + H2O ⇌ 5-Methylthio-D-ribose + Adenine  (cytosol)
   Genes: car:cauri_2328

12. S-Methyl-5'-Thioadenosine:Phosphate S-Methyl-5-Thio-Alpha-D-Ribosyl-Transferase (rxn01022_c), EC 2.4.2.28
   methylthioribose-1-phosphate + Adenine → Phosphate + 5-Methylthioadenosine  (cytosol)
   Genes: tmr:Tmar_1098

13. Putrescine Aminopropyltransferase (rxn28988_c), EC 2.5.1.16
   Putrescine + S-Adenosylmethioninamine ⇌ Spermidine + H+ + 5-Methylthioadenosine  (cytosol)
   Genes: odi:ODI_R0484

14. S-Adenosylmethioninamine:Spermidine 3-Aminopropyltransferase (rxn34576_c), EC 2.5.1.16, 2.5.1.22
   Spermine + H+ + 5-Methylthioadenosine ⇌ Spermidine + S-Adenosylmethioninamine  (cytosol)
   Genes: odi:ODI_R0484

15. S-(5-deoxy-D-ribos-5-yl)-L-homocysteine homocysteine-lyase[(4S)-4,5-dihydroxypentan-2,3-dione-forming] (rxn14169_c), EC 4.4.1.21
   S-Ribosylhomocysteine → N-(3-Oxododecanoyl)homoserine lactone + Homocysteine  (cytosol)
   Genes: cstr:CBE89_12380

16. 5-Methyltetrahydropteroyltriglutamate---Homocysteine S-Methyltransferase (rxn35284_c), EC 2.1.1.14
   5-Methyltetrahydropteroyltri-L-glutamate + Homocysteine → Tetrahydropteroyltri-L-glutamate + L-Methionine  (cytosol)
   Genes: cstr:CBE89_05210 or gry:D7I44_01340 or cstr:CBE89_00990

17. Methionine Adenosyltransferase (rxn28979_c), EC 2.5.1.6
   H2O + ATP + L-Methionine → Phosphate + PPi + S-Adenosyl-L-methionine + H+  (cytosol)
   Genes: cstr:CBE89_07585

18. O-Acetyl-L-Homoserine Succinate-Lyase (Adding Cysteine) (rxn33298_c), EC 2.5.1.48
   O-Acetyl-L-homoserine + L-Cysteine → Acetate + H+ + Cystathionine  (cytosol)
   Genes: car:cauri_2045

19. O-Succinylhomoserine (Thiol)-Lyase (rxn28045_c), EC 2.5.1.48, 4.2.99.9
   L-Cysteine + O-Succinyl-L-homoserine → Succinate + H+ + (2R)-2-azaniumyl-4-{[(2R)-2-azaniumyl-2-carboxylatoethyl]sulfanyl}butanoate  (cytosol)
   Genes: car:cauri_2045

20. Beta-cystathionase (rxn30634_c), EC 4.4.1.8
   (2R)-2-azaniumyl-4-{[(2R)-2-azaniumyl-2-carboxylatoethyl]sulfanyl}butanoate + H2O → Homocysteine + NH3 + Pyruvate  (cytosol)
   Genes: cstr:CBE89_04260

21. 3-Mercaptolactate:NAD+ oxidoreductase (rxn02228_c), EC 1.1.1.27
   3-Mercaptolactate + NAD ⇌ Mercaptopyruvate + NADH + H+  (cytosol)
   Genes: csp:WM42_0003 or cstr:CBE89_01975

22. (R)-2-hydroxyacid:NAD+ oxidoreductase (rxn04934_c), EC 1.1.1.272, 1.1.1.337
   (2R)-3-Sulfolactate + NAD ⇌ 3-Sulfopyruvate + NADH + H+  (cytosol)
   Genes: cstr:CBE89_03945

23. Homoserine O-Succinyltransferase (rxn33981_c), EC 2.3.1.46
   Succinyl-CoA + L-Homoserine → CoA + O-Succinyl-L-homoserine  (cytosol)
   Genes: cstr:CBE89_11100

24. METBALT-RXN (rxn27994_c), EC 2.5.1.48, 4.3.1.-
   O-Succinyl-L-homoserine + H2O → NH3 + Succinate + H+ + 2-Oxobutyrate  (cytosol)
   Genes: car:cauri_2045

25. Acetyl-CoA:L-homoserine O-acetyltransferase (rxn01303_c), EC 2.3.1.31
   Acetyl-CoA + L-Homoserine → CoA + O-Acetyl-L-homoserine  (cytosol)
   Genes: cstr:CBE89_11100